One subsystem of Paracoccus_denitrificans (SergioBordel/ModelParacoccus), a genome-scale metabolic model of Paracoccus denitrificans: 4 reactions and 2 genes.
The model file names no subsystems; reactions are grouped by the subsystem or pathway that their identifiers have in BiGG, VMH, KEGG or MetaCyc, so a group may be only a fragment of its pathway.

- H2O + NAD + Geranial ⇌ NADH + 2 H+ + Geranic acid in the cytosol_0. rxn07875 (EC 1.2.1.-, 1.2.1.86), encoded by 6666666.653812.peg.2858 or 6666666.653812.peg.2858.
- H2O + NAD + (R)-(+)-Citronellal ⇌ NADH + 2 H+ + Citronellate in the cytosol_0. rxn07876 (EC 1.2.1.-), encoded by 6666666.653812.peg.2858 or 6666666.653812.peg.2858.
- H2O + NAD + (S)-(-)-Citronellal ⇌ NADH + 2 H+ + Citronellate in the cytosol_0. rxn07885 (EC 1.2.1.-), encoded by 6666666.653812.peg.2858 or 6666666.653812.peg.2858.
- NAD + 3-Hydroxy-5-methylhex-4-enoyl-CoA ⇌ NADH + H+ + 5-Methyl-3-oxo-4-hexenoyl-CoA in the cytosol_0. 3-hydroxy-5-methylhex-4-enoyl-CoA:NAD+ oxidoreductase (EC 1.1.1.35), encoded by 6666666.653812.peg.203 or 6666666.653812.peg.203.

Genes: 6666666.653812.peg.2858, 6666666.653812.peg.203

Subsystem: Geraniol degradation